Methane metabolism in Zobellia galactanivorans (strain DSM 12802 / CIP 106680 / NCIMB 13871 / Dsij)
Subsystem of Path2Models BMID000000140290, a genome-scale metabolic model of Zobellia galactanivorans (strain DSM 12802 / CIP 106680 / NCIMB 13871 / Dsij). It holds 22 reactions and 33 genes.
The model assigns no subsystems; reactions are grouped by the KEGG pathway of their KEGG reaction, so a group may be only a fragment of its pathway. Arrows are two-way because the pipeline did not curate directions.

1. D-fructose-1,6-bisphosphate D-glyceraldehyde-3-phosphate-lyase (glycerone-phosphate-forming), EC 4.1.2.13
   D-fructofuranose 1,6-bisphosphate(4-) ⇌ D-glyceraldehyde 3-phosphate + glycerone phosphate  (intracellular)
   Genes: zobellia_3865 or zobellia_764

2. ATP:D-fructose-6-phosphate 1-phosphotransferase, EC 2.7.1.11
   H(+) + D-fructofuranose 1,6-bisphosphate(4-) + ADP ⇌ ATP + beta-D-fructofuranose 6-phosphate(2-)  (intracellular)
   Genes: zobellia_2613 or zobellia_3735 or zobellia_3866 or zobellia_2116

3. D-Fructose-1,6-bisphosphate 1-phosphohydrolase, EC 3.1.3.11
   H2O + D-fructofuranose 1,6-bisphosphate(4-) ⇌ beta-D-fructofuranose 6-phosphate(2-) + phosphate  (intracellular)
   Genes: zobellia_2116 or zobellia_2613 or zobellia_3735 or zobellia_3866

4. D-arabino-hex-3-ulose-6-phosphate isomerase, EC 5.3.1.27
   beta-D-fructofuranose 6-phosphate(2-) ⇌ D-arabino-hex-3-ulose 6-phosphate(2-)  (intracellular)
   Genes: zobellia_3941

5. D-arabino-hex-3-ulose-6-phosphate formaldehyde-lyase (D-ribulose-5-phosphate-forming), EC 4.1.2.-, 4.1.2.43
   D-ribulose 5-phosphate(2-) + formaldehyde ⇌ D-arabino-hex-3-ulose 6-phosphate(2-)  (intracellular)
   Genes: zobellia_3942

6. Acetate:CoA ligase (AMP-forming), EC 6.2.1.1
   diphosphate(3-) + AMP + acetyl-CoA(4-) ⇌ CoA + acetate + ATP  (intracellular)
   Genes: zobellia_3716

7. (S)-malate:NAD+ oxidoreductase, EC 1.1.1.299, 1.1.1.37, 1.1.1.38
   H(+) + NADH(2-) + oxaloacetate ⇌ NAD(+) + (S)-malate  (intracellular)
   Genes: zobellia_2748

8. 3-Phospho-D-glycerate:NAD+ 2-oxidoreductase, EC 1.1.1.95
   H(+) + NADH(2-) + 3-phospho-hydroxypyruvate ⇌ 3-phospho-D-glycerate + NAD(+)  (intracellular)
   Genes: zobellia_2125 or zobellia_34 or zobellia_4115

9. 2-Phospho-D-glycerate 2,3-phosphomutase, EC 5.4.2.1, 5.4.2.4
   3-phospho-D-glycerate ⇌ 2-phospho-D-glycerate  (intracellular)
   Genes: zobellia_3867 or zobellia_738

10. 2-phospho-D-glycerate hydro-lyase (phosphoenolpyruvate-forming), EC 4.2.1.11
   H2O + phosphoenolpyruvate ⇌ 2-phospho-D-glycerate  (intracellular)
   Genes: zobellia_2538

11. D-Glycerate:NAD+ 2-oxidoreductase, EC 1.1.1.26, 1.1.1.29, 1.1.1.79, 1.1.1.81
   H(+) + NADH(2-) + 3-hydroxypyruvate ⇌ D-glycerate + NAD(+)  (intracellular)
   Genes: zobellia_4160

12. S-(hydroxymethyl)glutathione dehydrogenase, EC 1.-.-.-, 1.1.1.284
   H(+) + NADH(2-) + S-formylglutathionate(1-) ⇌ S-(hydroxymethyl)glutathione(1-) + NAD(+)  (intracellular)
   Genes: zobellia_4674

13. methanol:NAD+ oxidoreductase, EC 1.1.1.244
   H(+) + NADH(2-) + formaldehyde ⇌ methanol + NAD(+)  (intracellular)
   Genes: zobellia_1427 or zobellia_3559

14. Methanol:oxygen oxidereductase, EC 1.1.3.13
   hydrogen peroxide + formaldehyde ⇌ methanol + dioxygen  (intracellular)
   Genes: zobellia_1427 or zobellia_3559

15. methanol:ferricytochrome-c oxidoreductase, EC 1.1.2.7
   2 H(+) + 2 ferrocytochrome c + formaldehyde ⇌ methanol + 2 ferricytochrome c  (intracellular)
   Genes: zobellia_1427 or zobellia_3559

16. 3-Phosphoserine:2-oxoglutarate aminotransferase, EC 2.6.1.52
   2-oxoglutarate + O-phospho-L-serine ⇌ 3-phospho-hydroxypyruvate + L-glutamate  (intracellular)
   Genes: zobellia_4116

17. phosphate:oxaloacetate carboxy-lyase (adding phosphate;phosphoenolpyruvate-forming), EC 4.1.1.31
   H(+) + oxaloacetate + phosphate ⇌ CO(2) + H2O + phosphoenolpyruvate  (intracellular)
   Genes: zobellia_676 or zobellia_1311 or zobellia_1976

18. pyruvate:ferredoxin 2-oxidoreductase (CoA-acetylating), EC 1.2.7.-, 1.2.7.1
   H(+) + CO(2) + reduced ferredoxin + acetyl-CoA(4-) ⇌ CoA + oxidized ferredoxin + pyruvate  (intracellular)
   Genes: zobellia_4607 or zobellia_523 or zobellia_865 or zobellia_887 or zobellia_888

19. ATP:pyruvate,water phosphotransferase, EC 2.7.9.2
   H2O + pyruvate + ATP ⇌ 2 H(+) + AMP + phosphoenolpyruvate + phosphate  (intracellular)
   Genes: zobellia_3869 or zobellia_1594

20. 5,10-Methylenetetrahydrofolate:glycine hydroxymethyltransferase, EC 2.1.2.1
   (6R)-5,10-methylenetetrahydrofolate + H2O + glycine ⇌ L-serine + (6S)-5,6,7,8-tetrahydrofolate  (intracellular)
   Genes: zobellia_4742 or zobellia_476

21. 5,10-methylenetetrahydromethanopterin:glycine hydroxymethyltransferase, EC 2.1.2.-, 2.1.2.1
   H2O + glycine + 5,10-methylenetetrahydromethanopterin(3-) ⇌ L-serine + 5,6,7,8-tetrahydromethanopterin(3-)  (intracellular)
   Genes: zobellia_4742

22. L-Serine:glyoxylate aminotransferase, EC 2.6.1.45
   L-serine + glyoxylate ⇌ glycine + 3-hydroxypyruvate  (intracellular)
   Genes: zobellia_4742

Genes: zobellia_3865, zobellia_764, zobellia_2538, zobellia_3867, zobellia_738, zobellia_2613, zobellia_3735, zobellia_3866, zobellia_2116, zobellia_3716, zobellia_2748, zobellia_3942, zobellia_3941, zobellia_2125, zobellia_34, zobellia_4115, zobellia_4116, zobellia_4742, zobellia_476, zobellia_4160, zobellia_676, zobellia_1311, zobellia_1976, zobellia_3869, zobellia_1594, zobellia_4674, zobellia_1427, zobellia_3559, zobellia_4607, zobellia_523, zobellia_865, zobellia_887, zobellia_888